One subsystem of Path2Models BMID000000140983, a genome-scale metabolic model of Escherichia coli (strain K12 / MC4100 / BW2952): 6 reactions and 4 genes.
The model assigns no subsystems; reactions are grouped by the KEGG pathway of their KEGG reaction, so a group may be only a fragment of its pathway. Arrows are two-way because the pipeline did not curate directions.

1. R07771, EC 2.7.7.63
   AMP + a [lipoyl-carrier protein] N6-lipoyl-L-lysine <=> lipoyl-AMP(1-) + apoprotein  (intracellular)
   Genes: BWG_4078

2. ATP:lipoate adenylyltransferase, EC 2.7.7.63
   H(+) + lipoate + ATP <=> diphosphate(3-) + lipoyl-AMP(1-)  (intracellular)
   Genes: BWG_4078 or MetaCyc_GI18_4251_MONOMER

3. lipoyl-[acp]:protein N6-lipoyltransferase, EC 2.3.1.181
   holo-[acyl-carrier protein] + a [lipoyl-carrier protein] N6-lipoyl-L-lysine <=> Lipoyl-[acp] + apoprotein  (intracellular)
   Genes: BWG_0501

4. octanoyl-[acp]:sulfur sulfurtransferase, EC 2.8.1.8
   2 5'-deoxyadenosine + 2 L-methionine zwitterion + Lipoyl-[acp] <=> 2 S-adenosyl-L-methionine + 2 a sulfur acceptor + octanoyl-[acyl-carrier protein]  (intracellular)
   Genes: BWG_0499

5. protein N6-(octanoyl)lysine:sulfur sulfurtransferase, EC 2.8.1.8
   2 5'-deoxyadenosine + 2 L-methionine zwitterion + a [lipoyl-carrier protein] N6-lipoyl-L-lysine <=> 2 S-adenosyl-L-methionine + Protein N6-(octanoyl)lysine + 2 a sulfur acceptor  (intracellular)
   Genes: BWG_0499

6. octanoyl-[acp]:protein N6-octanoyltransferase, EC 2.3.1.181
   apoprotein + octanoyl-[acyl-carrier protein] <=> Protein N6-(octanoyl)lysine + holo-[acyl-carrier protein]  (intracellular)
   Genes: BWG_0501

Subsystem: Lipoic acid metabolism